Pathway: Nitrogen cycle - Rhizobium sp. AB2/73
KEGG pathway rhib01310
Organism: Rhizobium sp. AB2/73 (Prokaryotes > Bacteria > Alphaproteobacteria > Rhizobium)
Genes are placed on KEGG's reference pathway by orthology. The organism may not use every step.
Class: Pathway map

This map is essentially the same as map00910 Nitrogen metabolism, but an emphasis here is how chemical compounds are transformed as a biogeochemical cycle and how different microorganisms are involved in specific transformation processes represented by KEGG module M numbers. They include: nitrogen fixation of converting atmospheric nitrogen to ammonia by diazotrophs, such as Rhizobium and Klebsiella, nitrification or oxidation of ammonia to nitrite and nitrate by denitrifying bacteria, such as Nitrosospira, denitrification or reduction of nitrate ultimately to molecular nitrogen by denitrifying bacteria, such as Pseudomonas, dissimilatory nitrate reduction from nitrate to ammonia by many bacteria including Enterobacteria, and annamox or anaerobic ammonium oxidation for conversion of nitrite and ammonium ion directly to molecular nitrogen by certain Planctomycetota. In the nitrogen cycle, eukaryotes are involved only in the energy-consuming assimilatory nitrate reduction. More details of organism groups responsible for each transformation step can be viewed from Taxonomy mapping.

Assimilatory nitrate reduction, nitrate => ammonia (module M00531, complete in this genome):
Step 1: Nitrate => Nitrite. Nitrite + Acceptor + H2O <=> Nitrate + Reduced acceptor (R00798, EC 1.7.99.-). Catalysed by assimilatory nitrate reductase catalytic subunit: I8E17_21680.
Step 2: Nitrite => Ammonia. Ammonia + 3 NAD+ + 2 H2O <=> Nitrite + 3 NADH + 3 H+ (R00787, EC 1.7.1.4). Catalysed by nitrite reductase [NAD(P)H] small subunit: nirD (I8E17_21685); nitrite reductase [NAD(P)H] large subunit: I8E17_21690. Alternatively: Ammonia + 3 NADP+ + 2 H2O <=> Nitrite + 3 NADPH + 3 H+ (R00789, EC 1.7.1.4). Catalysed by nitrite reductase [NAD(P)H] small subunit: nirD; nitrite reductase [NAD(P)H] large subunit: I8E17_21690.

Modules complete in this genome:
Assimilatory nitrate reduction, nitrate => ammonia (M00531)
